Pathway: C5-Branched dibasic acid metabolism - Salmonella enterica subsp. enterica serovar Typhimurium D23580
KEGG pathway sev00660
Organism: Salmonella enterica subsp. enterica serovar Typhimurium D23580 (Prokaryotes > Bacteria > Enterobacteria > Salmonella)
The steps and any description are KEGG's general ones. This genome's genes are matched to them by orthology.
Only part of this genome's gene assignments is listed here.
Class: Metabolism > Carbohydrate metabolism

## Isoleucine biosynthesis, pyruvate => 2-oxobutanoate (module M00535, partly present)
(1) Pyruvate => (R)-2-Methylmalate. Reaction R07399.
(2) (R)-2-Methylmalate <=> 2-Methylmaleate. (R)-2-Methylmalate <=> 2-Methylmaleate + H2O (R03896, EC 4.2.1.35). Catalysed by 3-isopropylmalate/(R)-2-methylmalate dehydratase large subunit: STMMW_01171, STMMW_03991; 3-isopropylmalate/(R)-2-methylmalate dehydratase small subunit: STMMW_01161, STMMW_04001.
(3) 2-Methylmaleate <=> D-erythro-3-Methylmalate. 2-Methylmaleate + H2O <=> D-erythro-3-Methylmalate (R03898, EC 4.2.1.35). Catalysed by 3-isopropylmalate/(R)-2-methylmalate dehydratase large subunit: STMMW_01171, STMMW_03991; 3-isopropylmalate/(R)-2-methylmalate dehydratase small subunit: STMMW_01161, STMMW_04001.
(4) D-erythro-3-Methylmalate <=> 2-Oxobutanoate. 2-Oxobutanoate + CO2 + NADH + H+ <=> D-erythro-3-Methylmalate + NAD+ (R00994, EC 1.1.1.85). Catalysed by 3-isopropylmalate dehydrogenase: STMMW_01181.

## Further reactions
Pyruvate => (S)-2-Acetolactate. (S)-2-Acetolactate + CO2 <=> 2 Pyruvate (R00226, EC 2.2.1.6). Catalysed by acetolactate synthase I/II/III large subunit: STMMW_01221, STMMW_37851, STMMW_38761; acetolactate synthase I/III small subunit: STMMW_01231, STMMW_37841; acetolactate synthase II small subunit: STMMW_38771.
Itaconate <=> Itaconyl-CoA. ATP + Itaconate + CoA <=> ADP + Orthophosphate + Itaconyl-CoA (R02404, EC 6.2.1.5). Catalysed by succinyl-CoA synthetase alpha subunit: STMMW_07961; succinyl-CoA synthetase beta subunit: STMMW_07951.
Itaconyl-CoA <=> Itaconate. Succinyl-CoA + Itaconate <=> Succinate + Itaconyl-CoA (R02407, EC 2.8.3.-). Catalysed by itaconate CoA-transferase: STMMW_30781.
(3S)-Citramalyl-CoA <=> Pyruvate. (3S)-Citramalyl-CoA <=> Acetyl-CoA + Pyruvate (R00237, EC 4.1.3.25). Catalysed by (S)-citramalyl-CoA lyase: STMMW_30801.
(3S)-Citramalyl-CoA <=> Itaconyl-CoA. (3S)-Citramalyl-CoA <=> Itaconyl-CoA + H2O (R02491, EC 4.2.1.56). Catalysed by itaconyl-CoA hydratase: STMMW_30791.
